C5-branched dibasic acid metabolism in Saccharomyces cerevisiae S288C
Subsystem of The Consensus Genome-Scale Metabolic Model of Yeast (hongzhonglu/digital_cell_course), a genome-scale metabolic model of Saccharomyces cerevisiae S288C. It holds 4 reactions and 3 genes.

reaction | equation | compartment | EC | gene rule | PMID
r_0668: itaconate-CoA ligase (ADP-forming) | ATP + CoA + itaconate <=> ADP + itaconyl-CoA + phosphate | mitochondrion | 6.2.1.5 | LSC2 and LSC1 | 9874242
r_1008: spontaneous cis-aconitate(3-) to trans-aconitate | cis-aconitate <=> trans-aconitate | mitochondrion | - | - | 11329290
r_1009: spontaneous cis-aconitate(3-) to trans-aconitate | cis-aconitate <=> trans-aconitate | cytoplasm | - | - | 11329290
r_4184: 4-hydroxy-4-methyl-2-oxoglutarate pyruvate-lyase (pyruvate-forming) | 4-hydroxy-4-methyl-2-oxoglutarate <=> 2 pyruvate | cytoplasm | 4.1.3.17, 4.1.1.3 | YER010C | -